One subsystem of AGORA2 Shigella dysenteriae 225 75, a genome-scale metabolic model of Shigella dysenteriae 225 75, version 2.01: 24 reactions and 19 genes.

1. 4-amino-4-deoxychorismate synthase, EC 2.6.1.85
   chorismate + L-glutamine → 4-amino-4-deoxychorismate + L-glutamate  (cytosol)
   Genes: 766143.3.2204_22.peg or 766143.3.4118_21.peg

2. 4-aminobenzoate synthase, EC 4.1.3.38
   4-amino-4-deoxychorismate → 4-Aminobenzoate + H+ + Pyruvate  (cytosol)
   Genes: 766143.3.2315.peg

3. dihydropteroate synthase, EC 2.5.1.15
   2-Amino-4-hydroxy-6-hydroxymethyl-7,8-dihydropteridine + 4-Aminobenzoate → Dihydropteroate + H2O  (cytosol)
   Genes: BD80_RS05455

4. dihydrofolate synthase, EC 6.3.2.12
   ATP + Dihydropteroate + L-glutamate → ADP + 7,8-Dihydrofolate + H+ + phosphate  (cytosol)
   Genes: 766143.3.2975_11_19.peg

5. dihydrofolate reductase, EC 1.5.1.3
   7,8-Dihydrofolate + NADP+ ⇌ Folate + NADPH  (cytosol)
   Genes: BD80_RS14145 or BD80_RS20635

6. Dihydrofolate Reductase, EC 1.5.1.3
   7,8-Dihydrofolate + H+ + NADPH ⇌ NADP+ + 5,6,7,8-Tetrahydrofolate  (cytosol)
   Genes: 766143.3.219_12.peg

7. TetrahydrofolateL-glutamate gamma-ligase (ADP-forming), EC 6.3.2.17
   ATP + L-glutamate + 5,6,7,8-Tetrahydrofolate → ADP + H+ + phosphate + Tetrahydrofolyl-[Glu](2)  (cytosol)
   Genes: 766143.3.2975_11_19.peg

8. dihydropteroate synthase, EC 2.5.1.15
   2-Amino-4-hydroxy-6-hydroxymethyl-7,8-dihydropteridine diphosphate + 4-Aminobenzoate → Dihydropteroate + Diphosphate  (cytosol)
   Genes: 766143.3.4003.peg

9. Folylpolyglutamate Synthetase (10Fthf), EC 6.3.2.17
   10-Formyltetrahydrofolate + ATP + 4 L-glutamate → 10-formyltetrahydrofolate-[Glu](5) + ADP + 3 H2O + H+ + phosphate  (cytosol)
   Genes: BD80_RS09765 and BD80_RS09765

10. alkaline phosphatase (Dihydroneopterin), EC 3.1.3.1
   7,8-dihydroneopterin 3-triphosphate(4-) + 3 H2O → Dihydroneopterin + 2 H+ + 3 phosphate  (cytosol)
   Genes: BD80_RS19330

11. dihydroneopterin aldolase, EC 4.1.2.25
   Dihydroneopterin → 2-Amino-4-hydroxy-6-hydroxymethyl-7,8-dihydropteridine + glycolaldehyde  (cytosol)
   Genes: 766143.3.3685_7.peg

12. 2-amino-4-hydroxy-6-hydroxymethyldihydropteridine diphosphokinase, EC 2.7.6.3
   2-Amino-4-hydroxy-6-hydroxymethyl-7,8-dihydropteridine + ATP → 2-Amino-4-hydroxy-6-hydroxymethyl-7,8-dihydropteridine diphosphate + AMP + H+  (cytosol)
   Genes: 766143.3.317.peg

13. Meso-diaminopimelate D-dehydrogenase, EC 1.4.1.16
   meso-2,6-Diaminoheptanedioate + H2O + NADP+ ⇌ H+ + L-2-Amino-6-oxopimelate + NADPH + Ammonium  (cytosol)
   Genes: 766143.3.3635.peg

14. Dihydroneopterin triphosphate pyrophosphatase, EC 3.6.1.-
   7,8-dihydroneopterin 3-triphosphate(4-) + H2O → Dihydroneopterin monophosphate + H+ + Diphosphate  (cytosol)

15. Dihydroneopterin monophosphate dephosphorylase, EC 3.6.1.-
   Dihydroneopterin monophosphate + H2O → Dihydroneopterin + phosphate  (cytosol)

16. 5-Formethyltetrahydrofolate Cyclo-Ligase, EC 6.3.3.2
   5-formyltetrahydrofolate(2-) + ATP → ADP + 5,10-Methenyltetrahydrofolate + phosphate  (cytosol)
   Genes: BD80_RS05760

17. Methenyltetrahydrofolate Cyclohydrolase, EC 3.5.4.9
   H2O + 5,10-Methenyltetrahydrofolate ⇌ 10-Formyltetrahydrofolate + H+  (cytosol)
   Genes: BD80_RS19725 and BD80_RS19725

18. formyltetrahydrofolate deformylase, EC 3.5.1.10
   10-Formyltetrahydrofolate + H2O → Formate + H+ + 5,6,7,8-Tetrahydrofolate  (cytosol)
   Genes: BD80_RS15325

19. Methylenetetrahydrofolate Dehydrogenase (NADP), EC 1.5.1.5
   5,10-Methylenetetrahydrofolate + NADP+ ⇌ 5,10-Methenyltetrahydrofolate + NADPH  (cytosol)
   Genes: BD80_RS19725 and BD80_RS19725

20. methylenetetrahydrofolate reductase NADPH2, EC 1.5.1.20
   5-Methyltetrahydrofolate + NADP+ ⇌ 2 H+ + 5,10-Methylenetetrahydrofolate + NADPH  (cytosol)
   Genes: BD80_RS03975

21. GTP 7, 8-8, 9-Dihydrolase, EC 3.5.4.16
   GTP + H2O → Formamidopyrimidine nucleoside triphosphate  (cytosol)
   Genes: BD80_RS16985

22. Formamidopyrimidine Nucleoside Triphosphate 7, 8-8, 9-Dihydrolase, EC 3.5.4.16
   Formamidopyrimidine nucleoside triphosphate + H2O → 2,5-Diaminopyrimidine nucleoside triphosphate + Formate + H+  (cytosol)
   Genes: BD80_RS16985

23. GTP 7, 8-8, 9-Dihydrolase, EC 3.5.4.16
   2,5-Diaminopyrimidine nucleoside triphosphate → 2,5-Diamino-6-(5-triphosphoryl-3,4-trihydroxy-2-oxopentyl)- amino-4-oxopyrimidine  (cytosol)
   Genes: BD80_RS16985

24. 2-Amino-4-Hydroxy-6- (Erythro-1, 2, 3-Trihydroxypropyl) Dihydropteridine Triphosphate 7, 8-8, 9-Dihydrolase, EC 3.5.4.16
   7,8-dihydroneopterin 3-triphosphate(4-) + H2O → 2,5-Diamino-6-(5-triphosphoryl-3,4-trihydroxy-2-oxopentyl)- amino-4-oxopyrimidine  (cytosol)
   Genes: BD80_RS16985

Subsystem: Folate metabolism